Benzoate degradation in Bacteroides faecis
Subsystem of 674529.279 (emmamglass/ProbioticsAndWomensHealth), a genome-scale metabolic model of Bacteroides faecis. It holds 5 reactions and 5 genes.
The model file names no subsystems; reactions are grouped by the subsystem or pathway that their identifiers have in BiGG, VMH, KEGG or MetaCyc, so a group may be only a fragment of its pathway.
Identifiers like sdj:NCTC13534_00262 are KEGG genes, often of other species, which seem to stand in for this genome's matching genes.

1. Catechol:oxygen 2,3-oxidoreductase(decyclizing), EC 1.13.11.2
   Catechol + O2 → 2-Hydroxymuconic semialdehyde + H+  (cytosol)
   Genes: sdj:NCTC13534_00262

2. 2,3-dihydroxybenzenesulfonate 2,3-dioxygenase, EC 1.13.11.2
   3-Sulfocatechol + H2O + O2 → 2-Hydroxymuconate + 2 H+ + Sulfite  (cytosol)
   Genes: sdj:NCTC13534_00262

3. 2,5-Dihydro-5-oxofuran-2-acetate lyase (decyclizing), EC 5.5.1.1
   cis,cis-Muconate + H+ ⇌ (+)-Muconolactone  (cytosol)
   Genes: rop:ROP_20860

4. 4-Carboxymuconolactone carboxy-lyase, EC 4.1.1.44
   4-Carboxymuconolactone + H+ → 3-oxoadipate-enol-lactone + CO2  (cytosol)
   Genes: bth:BT_1393 or vbc:C5Q97_18630

5. 2-Hydroxy-4-oxobutane-1,2,4-tricarboxylate 2,3-hydro-lyase, EC 4.2.1.83
   4-Carboxy-4-hydroxy-2-oxoadipate ⇌ 4-Oxalomesaconate + H2O  (cytosol)
   Genes: pse:NH8B_3548